One subsystem of Generated from BioCyc Pathway/Genome Database (djinnome/ecol316435-wgscyc), a genome-scale metabolic model of an organism or community that the file does not name: 3 reactions.
The model file names no subsystems; reactions are grouped by the subsystem or pathway that their identifiers have in BiGG, VMH, KEGG or MetaCyc, so a group may be only a fragment of its pathway.

reaction | equation | compartment | EC | gene rule | PMID
ATP:D-allose 6-phosphotransferase | D-allose: + ATP: C10H12N5O13P3 → H+: H + D-allose-6-phosphate: C6H11O9P + ADP: C10H12N5O10P2 | CCO-CYTOSOL | - | - | -
Allose 6-phosphate isomerase | D-allose-6-phosphate: C6H11O9P → D-allulose-6-phosphate: C6H11O9P | CCO-CYTOSOL | - | - | -
D-allulose-6-phosphate 3-epimerase | D-allulose-6-phosphate: C6H11O9P → D-fructose 6-phosphate: C6H11O9P | CCO-CYTOSOL | - | - | -

Subsystem: D-allose degradation